One subsystem of metaCycRxns (SysBioChalmers/RAVEN), a genome-scale metabolic model of an organism or community that the file does not name: 3 reactions.

reaction | equation | compartment | EC | gene rule | PMID
RXN-19306 | 5-methyl-1H-benzimidazole + Nicotinate ribonucleotide => 5-methylbenzimidazole ribotide phosphate + Niacin + H+ | several | 2.4.2.21 | - | 26246619
RXN-19307 | Adenosylcobinamide-GDP + 5-methylbenzimidazole ribotide phosphate => 5-methylbenzimidazolyl cobamide 5'-phosphate + GMP + H+ | several | 2.7.8.26 | - | -
RXN-19324 | 5-methylbenzimidazolyl cobamide 5'-phosphate + H2O => 5-methylbenzimidazolyl cobamide + Phosphate | several | 3.1.3.73 | - | -

Subsystem: 5-methylbenzimidazolyl adenosylcobamide biosynthesis from adenosylcobinamide-GDP